Selenocompound metabolism in Staphylococcus haemolyticus
Subsystem of 1283.980 (emmamglass/Bacterial_Pathogens_GENRE_Database), a genome-scale metabolic model of Staphylococcus haemolyticus. It holds 8 reactions and 28 genes.
The model file names no subsystems; reactions are grouped by the subsystem or pathway that their identifiers have in BiGG, VMH, KEGG or MetaCyc, so a group may be only a fragment of its pathway.
Identifiers like taci:TDSAC_0959 are KEGG genes, often of other species, which seem to stand in for this genome's matching genes.

1. Hydrogen selenide:NADP+ oxidoreductase (rxn32752_c), EC 1.8.1.-, 1.8.1.9
   Selenite + 3 NADPH + 4 H+ <-> Selenide + 3 H2O + 3 NADP  (cytosol)
   Genes: taci:TDSAC_0959 or elm:ELI_0642 or mgi:Mflv_3670 or tsm:ASU32_13775 or nmk:CHR53_22180 or sha:SH2125 or sha:SH1432 or sphz:E3D81_00260 or rpa:RPA3954

2. CHLREDRAFT_179884 aminotransferase-like protein [SP:A8JGE3_CHLRE] (rxn34306_c), EC 4.4.1.16
   Selenocysteine + AH2 <-> L-Alanine + Selenide + A  (cytosol)
   Genes: rvi:RVIR1_05940 or cuj:CUL131002_1183c or sha:SH2037

3. methaneselenol:NADP+ oxidoreductase (rxn16213_c), EC 1.8.1.9
   Methylselenic acid + 2 NADPH + 3 H+ <-> Methaneselenol + 2 H2O + 2 NADP  (cytosol)
   Genes: taci:TDSAC_0959 or elm:ELI_0642 or mgi:Mflv_3670 or tsm:ASU32_13775 or nmk:CHR53_22180 or sha:SH2125 or sha:SH1432 or sphz:E3D81_00260 or rpa:RPA3954

4. O-phosphorylhomoserine phosphate-lyase (adding selenocysteine) (rxn31264_c), EC 2.5.1.48
   O-Phosphorylhomoserine + Selenocysteine <-> Phosphate + Selenocystathionine  (cytosol)
   Genes: sha:SH2635

5. Selenocystathionine L-homocysteine-lyase (deaminating) (rxn03379_c), EC 4.4.1.8
   Selenocystathionine + H2O <-> Selenohomocysteine + NH3 + Pyruvate  (cytosol)
   Genes: tta:Theth_1508 or sha:SH2636 or shh:ShL2_00144

6. 5-methyltetrahydropteroyltri-L-glutamate:L-selenohomocysteine Se-methyltransferase (rxn16206_c), EC 2.1.1.13, 2.1.1.14
   5-Methyltetrahydropteroyltri-L-glutamate + Selenohomocysteine <-> Tetrahydropteroyltri-L-glutamate + Selenomethionine  (cytosol)
   Genes: daa:AKL17_2636 or shh:ShL2_02072 or sha:SH2638 or sagr:SAIL_20510

7. Selenomethionine:tRNAMet ligase (AMP-forming) (rxn06781_c), EC 6.1.1.10
   ATP + 2 H+ + Selenomethionine + tRNA(Met) <-> Selenomethionyl-tRNA(Met) + PPi + AMP  (cytosol)
   Genes: sha:SH2521

8. ATP:selenate adenylyltransferase (rxn23129_c), EC 2.7.7.4
   Selenate + ATP <-> Adenylylselenate + PPi  (cytosol)
   Genes: aeh:Mlg_1260 or aol:S58_11700 or aoz:HUE56_19560 or aar:Acear_2132 or run:DR864_19455 or bsym:CIT39_26695 or sha:SH0419

Genes: tta:Theth_1508, sha:SH2636, shh:ShL2_00144, taci:TDSAC_0959, elm:ELI_0642, mgi:Mflv_3670, tsm:ASU32_13775, nmk:CHR53_22180, sha:SH2125, sha:SH1432, sphz:E3D81_00260, rpa:RPA3954, daa:AKL17_2636, shh:ShL2_02072, sha:SH2638, sagr:SAIL_20510, sha:SH2521, rvi:RVIR1_05940, cuj:CUL131002_1183c, sha:SH2037, sha:SH2635, aeh:Mlg_1260, aol:S58_11700, aoz:HUE56_19560, aar:Acear_2132, run:DR864_19455, bsym:CIT39_26695, sha:SH0419